D-Arginine and D-ornithine metabolism in Staphylococcus aureus (strain MSSA476)
Subsystem of Path2Models BMID000000141228, a genome-scale metabolic model of Staphylococcus aureus (strain MSSA476). It holds 3 reactions and 1 gene.
The model assigns no subsystems; reactions are grouped by the KEGG pathway of their KEGG reaction, so a group may be only a fragment of its pathway. Arrows are two-way because the pipeline did not curate directions.

reaction | equation | compartment | EC | gene rule | PMID
D-Arginine:2-oxoglutarate aminotransferase | D-argininium(1+) + a 2-oxocarboxylate <-> 5-guanidino-2-oxopentanoate + a D-amino acid | intracellular | 2.6.1.21 | SAS1676 | -
D-Ornithine:2-oxoglutarate aminotransferase | D-ornithinium(1+) + a 2-oxocarboxylate <-> 5-amino-2-oxopentanoic acid zwitterion + a D-amino acid | intracellular | 2.6.1.21 | SAS1676 | -
D-Ornithine:oxygen oxidoreductase (deaminating) | NH4(+) + 5-amino-2-oxopentanoic acid zwitterion + hydrogen peroxide <-> D-ornithinium(1+) + H2O + dioxygen | intracellular | 1.4.3.3 | SAS1676 | -